EMBL GEMs Gracilibacillus timonensis Marseille P2481: Glycerophospholipid metabolism
Organism: Gracilibacillus timonensis Marseille P2481
46 reactions and 12 genes.
The model file names no subsystems; reactions are grouped by the subsystem or pathway that their identifiers have in BiGG, VMH, KEGG or MetaCyc, so a group may be only a fragment of its pathway.

1. 2-acyl-glycerophospho-ethanolamine acyltransferase (n-C12:0) (2AGPEAT120)
   2-Acyl-sn-glycero-3-phosphoethanolamine (n-C12:0) + ATP + Dodecanoate (n-C12:0) -> AMP + Phosphatidylethanolamine (didodecanoyl, n-C12:0) + Diphosphate  (cytosol)

2. 2-acyl-glycerophospho-ethanolamine acyltransferase (n-C14:0) (2AGPEAT140)
   2-Acyl-sn-glycero-3-phosphoethanolamine (n-C14:0) + ATP + Tetradecanoate (n-C14:0) -> AMP + Phosphatidylethanolamine (ditetradecanoyl, n-C14:0) + Diphosphate  (cytosol)

3. Diacylglycerol kinase (n-C14:1) (DAGK141)
   1,2-Diacyl-sn-glycerol (ditetradec-7-enoyl, n-C14:1) + ATP -> ADP + H+ + 1,2-ditetradec-7-enoyl-sn-glycerol 3-phosphate  (cytosol)
   Genes: WP_066186246.1

4. Diacylglycerol kinase (n-C16:0) (DAGK160), EC 2.7.1.107
   1,2-Diacyl-sn-glycerol (dihexadecanoyl, n-C16:0) + ATP -> ADP + H+ + 1,2-dihexadecanoyl-sn-glycerol 3-phosphate  (cytosol)
   Genes: WP_066186246.1 or WP_066192916.1

5. CDP-diacylglycerol synthetase (n-C16:0) (DASYN160), EC 2.7.7.41
   CTP + H+ + 1,2-dihexadecanoyl-sn-glycerol 3-phosphate -> CDP-1,2-dihexadecanoylglycerol + Diphosphate  (cytosol)
   Genes: WP_066187208.1 or WP_066194748.1

6. Phosphatidylglycerol synthase (n-C16:0) (PGSA160), EC 2.7.8.5
   CDP-1,2-dihexadecanoylglycerol + Glycerol 3-phosphate -> CMP + H+ + Phosphatidylglycerophosphate (dihexadecanoyl, n-C16:0)  (cytosol)

7. Diacylglycerol kinase (n-C16:1) (DAGK161)
   1,2-Diacyl-sn-glycerol (dihexadec-9-enoyl, n-C16:1) + ATP -> ADP + H+ + 1,2-dihexadec-9-enoyl-sn-glycerol 3-phosphate  (cytosol)
   Genes: WP_066186246.1 or WP_066192916.1

8. CDP-diacylglycerol synthetase (n-C16:1) (DASYN161), EC 2.7.7.41
   CTP + H+ + 1,2-dihexadec-9-enoyl-sn-glycerol 3-phosphate -> CDP-1,2-dihexadec-9-enoylglycerol + Diphosphate  (cytosol)
   Genes: WP_066187208.1 or WP_066194748.1

9. Phosphatidylglycerol synthase (n-C16:1) (PGSA161), EC 2.7.8.5
   CDP-1,2-dihexadec-9-enoylglycerol + Glycerol 3-phosphate -> CMP + H+ + Phosphatidylglycerophosphate (dihexadec-9-enoyl, n-C16:1)  (cytosol)

10. Lysophospholipase L2 (2-acylglycerophosphoethanolamine, n-C18:0) (LPLIPAL2E180), EC 3.1.1.5
   2-Acyl-sn-glycero-3-phosphoethanolamine (n-C18:0) + H2O -> Sn-Glycero-3-phosphoethanolamine + H+ + Octadecanoate (n-C18:0)  (cytosol)

11. Glycerophosphodiester phosphodiesterase (Glycerophosphoethanolamine) (GPDDA2), EC 3.1.4.46
   Sn-Glycero-3-phosphoethanolamine + H2O -> Ethanolamine + Glycerol 3-phosphate + H+  (cytosol)
   Genes: WP_066189786.1 or WP_066193083.1 or WP_078059932.1

12. Glycerol-3-phosphate acyltransferase (C16:0) (G3PAT160), EC 2.3.1.15
   Glycerol 3-phosphate + Palmitoyl-ACP (n-C16:0ACP) -> 1-hexadecanoyl-sn-glycerol 3-phosphate + Acyl carrier protein  (cytosol)
   Genes: WP_066193603.1 or WP_066193986.1

13. 1-hexadecanoyl-sn-glycerol 3-phosphate O-acyltransferase (n-C16:0) (AGPAT160), EC 2.3.1.51
   1-hexadecanoyl-sn-glycerol 3-phosphate + Palmitoyl-ACP (n-C16:0ACP) -> Acyl carrier protein + 1,2-dihexadecanoyl-sn-glycerol 3-phosphate  (cytosol)
   Genes: WP_066193169.1

14. Glycerol-3-phosphate acyltransferase (C16:1) (G3PAT161), EC 2.3.1.15
   Glycerol 3-phosphate + Cis-hexadec-9-enoyl-[acyl-carrier protein] (n-C16:1) -> 1-hexadec-9-enoyl-sn-glycerol 3-phosphate + Acyl carrier protein  (cytosol)
   Genes: WP_066193603.1 or WP_066193986.1

15. 1-hexadec-7-enoyl-sn-glycerol 3-phosphate O-acyltransferase (n-C16:1) (AGPAT161), EC 2.3.1.51
   1-hexadec-9-enoyl-sn-glycerol 3-phosphate + Cis-hexadec-9-enoyl-[acyl-carrier protein] (n-C16:1) -> Acyl carrier protein + 1,2-dihexadec-9-enoyl-sn-glycerol 3-phosphate  (cytosol)
   Genes: WP_066193169.1

16. Glycerol-3-phosphate acyltransferase (C18:0) (G3PAT180), EC 2.3.1.15
   Glycerol 3-phosphate + Octadecanoyl-ACP (n-C18:0ACP) -> 1-octadecanoyl-sn-glycerol 3-phosphate + Acyl carrier protein  (cytosol)
   Genes: WP_066193603.1 or WP_066193986.1

17. 1-octadecanoyl-sn-glycerol 3-phosphate O-acyltransferase (n-C18:0) (AGPAT180), EC 2.3.1.51
   1-octadecanoyl-sn-glycerol 3-phosphate + Octadecanoyl-ACP (n-C18:0ACP) -> Acyl carrier protein + 1,2-dioctadecanoyl-sn-glycerol 3-phosphate  (cytosol)
   Genes: WP_066193169.1

18. CDP-diacylglycerol synthetase (n-C18:0) (DASYN180), EC 2.7.7.41
   CTP + H+ + 1,2-dioctadecanoyl-sn-glycerol 3-phosphate -> CDP-1,2-dioctadecanoylglycerol + Diphosphate  (cytosol)
   Genes: WP_066187208.1 or WP_066194748.1

19. Phosphatidylserine syntase (n-C18:0) (PSSA180), EC 2.7.8.8
   CDP-1,2-dioctadecanoylglycerol + L-Serine -> CMP + H+ + Phosphatidylserine (dioctadecanoyl, n-C18:0)  (cytosol)

20. Phosphatidylserine decarboxylase (n-C18:0) (PSD180), EC 4.1.1.65
   H+ + Phosphatidylserine (dioctadecanoyl, n-C18:0) -> CO2 + Phosphatidylethanolamine (dioctadecanoyl, n-C18:0)  (cytosol)

21. Glycerol-3-phosphate acyltransferase (C18:1) (G3PAT181), EC 2.3.1.15
   Glycerol 3-phosphate + Cis-octadec-11-enoyl-[acyl-carrier protein] (n-C18:1) -> 1-octadec-11-enoyl-sn-glycerol 3-phosphate + Acyl carrier protein  (cytosol)
   Genes: WP_066193603.1 or WP_066193986.1

22. 1-octadec-7-enoyl-sn-glycerol 3-phosphate O-acyltransferase (n-C18:1) (AGPAT181), EC 2.3.1.51
   1-octadec-11-enoyl-sn-glycerol 3-phosphate + Cis-octadec-11-enoyl-[acyl-carrier protein] (n-C18:1) -> Acyl carrier protein + 1,2-dioctadec-11-enoyl-sn-glycerol 3-phosphate  (cytosol)
   Genes: WP_066193169.1

23. CDP-diacylglycerol synthetase (n-C18:1) (DASYN181), EC 2.7.7.41
   CTP + H+ + 1,2-dioctadec-11-enoyl-sn-glycerol 3-phosphate -> CDP-1,2-dioctadec-11-enoylglycerol + Diphosphate  (cytosol)
   Genes: WP_066187208.1 or WP_066194748.1

24. Phosphatidylglycerol synthase (n-C18:1) (PGSA181), EC 2.7.8.5
   CDP-1,2-dioctadec-11-enoylglycerol + Glycerol 3-phosphate -> CMP + H+ + Phosphatidylglycerophosphate (dioctadec-11-enoyl, n-C18:1)  (cytosol)

25. Glycerol-3-phosphate dehydrogenase (NAD) (G3PD1), EC 1.1.1.94
   Glycerol 3-phosphate + NAD+ <-> Dihydroxyacetone phosphate + H+ + NADH  (cytosol)
   Genes: WP_066193184.1

26. Glycerol 3 phosphate dehydrogenase  menaquinone 7 (G3PD4)
   Glycerol 3-phosphate + Menaquinone 7 -> Dihydroxyacetone phosphate + Menaquinol 7  (cytosol)
   Genes: WP_066196369.1

27. Lysophospholipase L2 (2-acylglycerophosphoglycerol, n-C16:0) (LPLIPAL2G160)
   2-Acyl-sn-glycero-3-phosphoglycerol (n-C16:0) + H2O -> Glycerophosphoglycerol + H+ + Hexadecanoate (n-C16:0)  (cytosol)

28. Glycerophosphodiester phosphodiesterase (Glycerophosphoglycerol) (GPDDA4), EC 3.1.4.46
   Glycerophosphoglycerol + H2O -> Glycerol + Glycerol 3-phosphate + H+  (cytosol)
   Genes: WP_066189786.1 or WP_066193083.1 or WP_078059932.1

29. 2-acyl-glycerophospho-ethanolamine acyltransferase (n-C16:0) (2AGPEAT160), EC 2.3.1.40
   2-Acyl-sn-glycero-3-phosphoethanolamine (n-C16:0) + ATP + Hexadecanoate (n-C16:0) -> AMP + Phosphatidylethanolamine (dihexadecanoyl, n-C16:0) + Diphosphate  (cytosol)

30. Lysophospholipase L2 (2-acylglycerophosphoglycerol, n-C16:1) (LPLIPAL2G161)
   2-Acyl-sn-glycero-3-phosphoglycerol (n-C16:1) + H2O -> Glycerophosphoglycerol + H+ + Hexadecenoate (n-C16:1)  (cytosol)

31. Lysophospholipase L2 (2-acylglycerophosphoglycerol, n-C18:1) (LPLIPAL2G181)
   2-Acyl-sn-glycero-3-phosphoglycerol (n-C18:1) + H2O -> Glycerophosphoglycerol + H+ + Octadecenoate (n-C18:1)  (cytosol)

32. 2-acyl-glycerophospho-ethanolamine acyltransferase (n-C18:1) (2AGPEAT181)
   2-Acyl-sn-glycero-3-phosphoethanolamine (n-C18:1) + ATP + Octadecenoate (n-C18:1) -> AMP + Phosphatidylethanolamine (dioctadec-11-enoyl, n-C18:1) + Diphosphate  (cytosol)

33. Phosphatidate phosphatase (periplasmic, n-C14:1) (PAPA141pp)
   H2O + 1,2-ditetradec-7-enoyl-sn-glycerol 3-phosphate -> 1,2-Diacyl-sn-glycerol (ditetradec-7-enoyl, n-C14:1) + Phosphate  (periplasm)

34. Phosphatidate phosphatase (periplasmic, n-C16:0) (PAPA160pp), EC 3.1.3.4
   H2O + 1,2-dihexadecanoyl-sn-glycerol 3-phosphate -> 1,2-Diacyl-sn-glycerol (dihexadecanoyl, n-C16:0) + Phosphate  (periplasm)

35. Phosphatidate phosphatase (periplasmic, n-C16:1) (PAPA161pp)
   H2O + 1,2-dihexadec-9-enoyl-sn-glycerol 3-phosphate -> 1,2-Diacyl-sn-glycerol (dihexadec-9-enoyl, n-C16:1) + Phosphate  (periplasm)

36. Phosphatidylglycerol phosphate phosphatase (periplasm, n-C16:0) (PGPP160pp), EC 3.1.3.27
   H2O + Phosphatidylglycerophosphate (dihexadecanoyl, n-C16:0) -> Phosphatidylglycerol (dihexadecanoyl, n-C16:0) + Phosphate  (periplasm)

37. Phospholipase A1 (phosphatidylglycerol, n-C16:0) (periplasm) (PLIPA1G160pp)
   H2O + Phosphatidylglycerol (dihexadecanoyl, n-C16:0) -> 2-Acyl-sn-glycero-3-phosphoglycerol (n-C16:0) + H+ + Hexadecanoate (n-C16:0)  (periplasm)

38. Phosphatidylglycerol phosphate phosphatase (periplasm, n-C16:1) (PGPP161pp), EC 3.1.3.27
   H2O + Phosphatidylglycerophosphate (dihexadec-9-enoyl, n-C16:1) -> Phosphatidylglycerol (dihexadec-9-enoyl, n-C16:1) + Phosphate  (periplasm)

39. Phospholipase A1 (phosphatidylglycerol, n-C16:1) (periplasm) (PLIPA1G161pp)
   H2O + Phosphatidylglycerol (dihexadec-9-enoyl, n-C16:1) -> 2-Acyl-sn-glycero-3-phosphoglycerol (n-C16:1) + H+ + Hexadecenoate (n-C16:1)  (periplasm)

40. Phosphatidylglycerol phosphate phosphatase (periplasm, n-C18:1) (PGPP181pp), EC 3.1.3.27
   H2O + Phosphatidylglycerophosphate (dioctadec-11-enoyl, n-C18:1) -> Phosphatidylglycerol (dioctadec-11-enoyl, n-C18:1) + Phosphate  (periplasm)

41. Phospholipase A1 (phosphatidylglycerol, n-C18:1) (periplasm) (PLIPA1G181pp)
   H2O + Phosphatidylglycerol (dioctadec-11-enoyl, n-C18:1) -> 2-Acyl-sn-glycero-3-phosphoglycerol (n-C18:1) + H+ + Octadecenoate (n-C18:1)  (periplasm)

42. Phospholipase A1 (phosphatidylethanolamine, n-C12:0) (periplasm) (PLIPA1E120pp)
   H2O + Phosphatidylethanolamine (didodecanoyl, n-C12:0) -> 2-Acyl-sn-glycero-3-phosphoethanolamine (n-C12:0) + Dodecanoate (n-C12:0) + H+  (periplasm)

43. Phospholipase A1 (phosphatidylethanolamine, n-C14:0) (periplasm) (PLIPA1E140pp)
   H2O + Phosphatidylethanolamine (ditetradecanoyl, n-C14:0) -> 2-Acyl-sn-glycero-3-phosphoethanolamine (n-C14:0) + H+ + Tetradecanoate (n-C14:0)  (periplasm)

44. Phospholipase A1 (phosphatidylethanolamine, n-C16:0) (periplasm) (PLIPA1E160pp), EC 3.1.1.32
   H2O + Phosphatidylethanolamine (dihexadecanoyl, n-C16:0) -> 2-Acyl-sn-glycero-3-phosphoethanolamine (n-C16:0) + H+ + Hexadecanoate (n-C16:0)  (periplasm)

45. Phospholipase A1 (phosphatidylethanolamine, n-C18:0) (periplasm) (PLIPA1E180pp), EC 3.1.1.32
   H2O + Phosphatidylethanolamine (dioctadecanoyl, n-C18:0) -> 2-Acyl-sn-glycero-3-phosphoethanolamine (n-C18:0) + H+ + Octadecanoate (n-C18:0)  (periplasm)

46. Phospholipase A1 (phosphatidylethanolamine, n-C18:1) (periplasm) (PLIPA1E181pp)
   H2O + Phosphatidylethanolamine (dioctadec-11-enoyl, n-C18:1) -> 2-Acyl-sn-glycero-3-phosphoethanolamine (n-C18:1) + H+ + Octadecenoate (n-C18:1)  (periplasm)